PlantCoreMetabolism v1.3.0 (NAMlab/PlantEd): hypoglycinbiosynthesis
Organism: an organism or community that the file does not name
3 reactions.

reaction | equation | compartment | EC | gene rule | PMID
THREDEHYD_RXN_p_root: THREDEHYD-RXN:Threonine dehydratase | THR → 2-OXOBUTANOATE + AMMONIUM | plastid | 4.3.1.19 | - | -
THREDEHYD_RXN_p_stem: THREDEHYD-RXN:Threonine dehydratase | THR → 2-OXOBUTANOATE + AMMONIUM | plastid | 4.3.1.19 | - | -
THREDEHYD_RXN_p_leaf: THREDEHYD-RXN:Threonine dehydratase | THR → 2-OXOBUTANOATE + AMMONIUM | plastid | 4.3.1.19 | - | -